De Novo Triacylglycerol Biosynthesis TG(20:1(11Z)/24:1(15Z)/20:3(5Z,8Z,11Z)) (PW137940)

Organism: Mus musculus
Category: Metabolic
Propagated by homology from PW023663

Reactions among these elements
1. Dihydroxyacetone phosphate + NADH => Glycerol 3-phosphate + NAD; catalysed by Glycerol-3-phosphate dehydrogenase [NAD(+)], cytoplasmic (Gpd1)
2. Gondoyl-CoA + Glycerol 3-phosphate => Coenzyme A + LysoPA(20:1(11Z)/0:0); catalysed by Glycerol-3-phosphate acyltransferase (Gpam)
3. LysoPA(20:1(11Z)/0:0) + Nervonoyl-CoA => Coenzyme A + PA(20:1(11Z)/24:1(15Z)); catalysed by 1-Acyl-sn-glycerol-3-phosphate acyltransferase (Agpat2)
4. PA(20:1(11Z)/24:1(15Z)) + Water => DG(20:1(11Z)/24:1(15Z)/0:0) + Phosphate; catalysed by Phosphatidate phosphatase (Lpin1)
5. DG(20:1(11Z)/24:1(15Z)/0:0) + Meadoyl-CoA => TG(20:1(11Z)/24:1(15Z)/20:3(5Z,8Z,11Z)) + Coenzyme A; catalysed by Diacylglycerol O-acyltransferase

Proteins
Glycerol-3-phosphate dehydrogenase [NAD(+)], cytoplasmic (Gpd1, P13707); Glycerol-3-phosphate dehydrogenase [NAD(+)], cytoplasmic (Gpd1, Q5DTS5); Glycerol-3-phosphate acyltransferase; 1-acyl-sn-glycerol-3-phosphate acyltransferase

Genes in the diagram
Gpam, Agpat1, Lpin1, Dgat1

Metabolites
Coenzyme A; DG(20:1(11Z)/24:1(15Z)/0:0); Dihydroxyacetone phosphate; Glycerol 3-phosphate; Gondoyl-CoA; Hydrogen Ion; LysoPA(20:1(11Z)/0:0); Meadoyl-CoA; NAD; NADH; Nervonoyl-CoA; PA(20:1(11Z)/24:1(15Z)); Phosphate; TG(20:1(11Z)/24:1(15Z)/20:3(5Z,8Z,11Z)); Water

Summary
A triglyceride (TG, triacylglycerol, TAG, or triacylglyceride) is an ester derived from glycerol and three fatty acids. Triglycerides are the main constituents of body fat in humans and other animals, as well as vegetable fat. They are also present in the blood to enable the bidirectional transference of adipose fat and blood glucose from the liver, and are a major component of human skin oils. (Wikipedia) De novo biosynthesis of triglycerides is also known as the phosphatidic acid pathway, and it is mainly associated with the liver and adipose tissue. All membrane-localized enzymes are coloured dark green in the image. First, dihydroxyacetone phosphate (or glycerone phosphate) from glycolysis is used by the cytosolic enzyme glycerol-3-phosphate dehydrogenase [NAD(+)] to synthesize sn-glycerol 3-phosphate. Second, the mitochondrial outer membrane enzyme glycerol-3-phosphate acyltransferase esterifies an acyl-group to the sn-1 position of sn-glycerol 3-phosphate to form 1-acyl-sn-glycerol 3-phosphate (lysophosphatidic acid or LPA). The next three steps are localized to the endoplasmic reticulum membrane. The enzyme 1-acyl-sn-glycerol-3-phosphate acyltransferase converts LPA into phosphatidic acid (1,2-diacyl-sn-glycerol 3-phosphate) by esterifying an acyl-group to the sn-2 position of the glycerol backbone. Next, magnesium-dependent phosphatidate phosphatase catalyzes the conversion of phosphatidic acid into diacylglycerol. Last, the enzyme diacylglycerol O-acyltransferase synthesizes triacylglycerol from diacylglycerol and a fatty acyl-CoA.